One subsystem of 1950444.0 (lanl/friendlyNets), a genome-scale metabolic model of Bacteroidales bacterium UBA2295: 8 reactions and 9 genes.
The model file names no subsystems; reactions are grouped by the subsystem or pathway that their identifiers have in BiGG, VMH, KEGG or MetaCyc, so a group may be only a fragment of its pathway.

reaction | equation | compartment | EC | gene rule | PMID
(S)-malate:NAD+ oxidoreductase | L-Malate + NAD <-> NADH + Oxaloacetate + H+ | cytosol | 1.1.1.299, 1.1.1.37 | MDA3822586.1 | -
acetyl-CoA:oxaloacetate C-acetyltransferase (thioester-hydrolysing) | H2O + Acetyl-CoA + Oxaloacetate -> CoA + H+ + Citrate | cytosol | 2.3.3.1, 2.3.3.16, 2.3.3.3 | MDA3821017.1 or MDA3821109.1 | -
citrate hydro-lyase (cis-aconitate-forming) | Citrate <-> H2O + cis-Aconitate | cytosol | 4.2.1.3, 4.2.1.4 | MDA3821240.1 or MDA3823252.1 | -
isocitrate hydro-lyase (cis-aconitate-forming) | Isocitrate <-> cis-Aconitate + H2O | cytosol | 4.2.1.3 | MDA3821240.1 or MDA3823252.1 | -
Succinate:CoA ligase (ADP-forming) | ATP + CoA + Succinate -> Succinyl-CoA + ADP + Phosphate | cytosol | 6.2.1.5 | MDA3823080.1 | -
2-oxoglutarate:ferredoxin oxidoreductase (decarboxylating) | CoA + 2-Oxoglutarate + 2 Oxidizedferredoxin -> CO2 + H+ + Succinyl-CoA + 2 Reducedferredoxin | cytosol | 1.2.7.3 | MDA3823817.1 or MDA3823816.1 or MDA3823816.1 | -
3-Carboxy-1-hydroxypropyl-ThPP:lipoamde | 3-Carboxy-1-hydroxypropyl-ThPP + Lipoamide <-> S-Succinyldihydrolipoamide + TPP | cytosol | 1.2.4.2 | MDA3821465.1 | -
2-Oxoglutarate:Thiamin diphosphate 2-oxidoreductase(decarboxylating | 2-Oxoglutarate + TPP + H+ -> CO2 + 3-Carboxy-1-hydroxypropyl-ThPP | cytosol | 1.2.4.2 | MDA3821465.1 | -

Genes: MDA3821465.1, MDA3822586.1, MDA3823080.1, MDA3821240.1, MDA3823252.1, MDA3821017.1, MDA3821109.1, MDA3823817.1, MDA3823816.1

Subsystem: Citrate cycle (TCA cycle)